Lysine biosynthesis in Ehrlichia chaffeensis str. Arkansas
Subsystem of KBase model GCF_000013145.1, a genome-scale metabolic model of Ehrlichia chaffeensis str. Arkansas. It holds 8 reactions and 4 genes.
The model file names no subsystems; reactions are grouped by the subsystem or pathway that their identifiers have in BiGG, VMH, KEGG or MetaCyc, so a group may be only a fragment of its pathway.

1. rxn03012, EC 3.5.99.-
   L-2-Amino-6-oxopimelate -> H2O + H+ + tetrahydrodipicolinate  (cytosol)

2. Succinyl-CoA:2,3,4,5-tetrahydropyridine-2,6-dicarboxylate N-succinyltransferase, EC 2.3.1.117
   CoA + N-Succinyl-L-2-amino-6-oxopimelate -> H2O + Succinyl-CoA + tetrahydrodipicolinate  (cytosol)
   Genes: ECH_RS00275

3. N-Succinyl-LL-2,6-diaminoheptanedioate amidohydrolase, EC 3.5.1.18
   H2O + N-Succinyl-L-2,6-diaminopimelate <-> Succinate + LL-2,6-Diaminopimelate  (cytosol)
   Genes: ECH_RS00605

4. LL-2,6-Diaminoheptanedioate 2-epimerase, EC 5.1.1.7
   LL-2,6-Diaminopimelate <-> meso-2,6-Diaminopimelate  (cytosol)
   Genes: ECH_RS00250

5. meso-2,6-diaminoheptanedioate carboxy-lyase (L-lysine-forming), EC 4.1.1.20
   H+ + meso-2,6-Diaminopimelate -> CO2 + L-Lysine  (cytosol)
   Genes: ECH_RS02010

6. UDP-N-acetylmuramoyl-L-alanyl-D-glutamate:(L)-meso-2,6-diaminoheptanedioate gamma-ligase (ADP-forming), EC 6.3.2.13
   ATP + meso-2,6-Diaminopimelate + UDP-N-acetylmuramoyl-L-alanyl-D-glutamate -> ADP + Phosphate + H+ + UDP-N-acetylmuramoyl-L-alanyl-D-gamma-glutamyl-meso-2-6-diaminopimelate  (cytosol)

7. UDP-N-acetylmuramoyl-L-alanyl-D-glutamyl-meso-2,6-diaminoheptanedioate:D-alanyl-D-alanine ligase(ADP-forming), EC 6.3.2.10, 6.3.2.15
   ATP + Ala-Ala + UDP-N-acetylmuramoyl-L-alanyl-D-gamma-glutamyl-meso-2-6-diaminopimelate -> ADP + Phosphate + H+ + UDP-N-acetylmuramoyl-L-alanyl-D-glutamyl-6-carboxy-L-lysyl-D-alanyl- D-alanine  (cytosol)

8. 2,3,4,5-Tetrahydrodipicolinate:NADP+ oxidoreductase, EC 1.3.1.26
   NADPH + H+ + Dihydrodipicolinate -> NADP + tetrahydrodipicolinate  (cytosol)

Genes: ECH_RS00250, ECH_RS02010, ECH_RS00275, ECH_RS00605